Ubiquinone and other terpenoid-quinone biosynthesis in Helicobacter pylori oki673
Subsystem of 1382925.3 (emmamglass/reconstructor), a genome-scale metabolic model of Helicobacter pylori oki673. It holds 19 reactions and 12 genes.
The model file names no subsystems; reactions are grouped by the subsystem or pathway that their identifiers have in BiGG, VMH, KEGG or MetaCyc, so a group may be only a fragment of its pathway.
Identifiers like saf:SULAZ_1656 are KEGG genes, often of other species, which seem to stand in for this genome's matching genes.

1. R08588 (rxn15754_c), EC 1.21.-.-
   Dehypoxanthine futalosine → Cyclic de-hypoxanthine futalosine + 2 H+  (cytosol)
   Genes: saf:SULAZ_1656 or hpyg:HPOKI673_03335

2. 4-hydroxy-3-polyprenylbenzoate carboxy-lyase (rxn33766_c), EC 4.1.1.-
   2-Polyprenylphenol + CO2 ⇌ 4-Hydroxy-3-polyprenylbenzoate + H+  (cytosol)
   Genes: hpye:HPOKI154_07385 or hpyg:HPOKI673_05240

3. Polyisopentenylpyrolinate:4-hydroxybenzoate nonaprenyltransferase (rxn11643_c), EC 2.5.1.-, 2.5.1.39
   Polyprenyl diphosphate + 4-Hydroxybenzoate ⇌ PPi + H+ + 4-Hydroxy-3-polyprenylbenzoate  (cytosol)
   Genes: hpye:HPOKI154_06880

4. R08774 (rxn15783_c), EC 2.1.1.201
   2-Polyprenyl-6-methoxy-1,4-benzoquinone + S-Adenosyl-L-methionine ⇌ 2-Polyprenyl-3-methyl-6-methoxy-1,4-benzoquinone + S-Adenosyl-homocysteine + H+  (cytosol)
   Genes: csc:Csac_2481 or hpyg:HPOKI673_07410

5. S-Adenosyl-L-Methione:Demethylmenaquinone Methyltransferase (rxn06831_c), EC 2.1.1.163
   2dmmq7 + S-Adenosyl-L-methionine ⇌ mql7 + S-Adenosyl-homocysteine + H+  (cytosol)
   Genes: csc:Csac_2481 or hpyg:HPOKI673_07410

6. S-adenosyl-L-methione:demethylmenaquinol methyltransferase (rxn16584_c), EC 2.1.1.163
   Demethylmenaquinol + S-Adenosyl-L-methionine ⇌ Menaquinol + S-Adenosyl-homocysteine + H+  (cytosol)
   Genes: csc:Csac_2481 or hpyg:HPOKI673_07410

7. R05614 (rxn32357_c), EC 2.1.1.64
   2-Octaprenyl-3-methyl-5-hydroxy-6-methoxy-1,4-benzoquinone + S-Adenosyl-L-methionine ⇌ Ubiquinone-8 + S-Adenosyl-homocysteine + 3 H+  (cytosol)
   Genes: tig:THII_0670

8. S-Adenosyl-L-Methionine:3-(All-Trans-Octaprenyl)Benzene-1,2-Diol 2-O-Methyltransferase (rxn03395_c), EC 2.1.1.222
   2-Octaprenyl-6-hydroxyphenol + S-Adenosyl-L-methionine ⇌ 2-Octaprenyl-6-methoxyphenol + S-Adenosyl-homocysteine + H+  (cytosol)
   Genes: tig:THII_0670

9. S-Adenosyl-L-Methionine:3-Polyprenylcatechol 1-O-Methyltransferase; (rxn33220_c), EC 2.1.1.-, 2.1.1.222
   3-Polyprenylcatechol + S-Adenosyl-L-methionine ⇌ 2-Polyprenyl-6-methoxyphenol + S-Adenosyl-homocysteine + H+  (cytosol)
   Genes: tig:THII_0670

10. R08781 (rxn15785_c), EC 2.1.1.114, 2.1.1.64
   2-Polyprenyl-3-methyl-5-hydroxy-6-methoxy-1,4-benzoquinone + S-Adenosyl-L-methionine ⇌ S-Adenosyl-homocysteine + Q  (cytosol)
   Genes: tig:THII_0670

11. Nadh:Menaquinone Oxidoreductase (rxn11156_c), EC 1.6.5.2
   NADH + H+ + mql7 ⇌ NAD + Menaquinol  (cytosol)
   Genes: nfl:COO91_09406

12. rxn03397_c, EC 2.1.1.201
   2-Octaprenyl-6-methoxy-1,4-benzoquinone + S-Adenosyl-L-methionine → 2-Octaprenyl-3-methyl-6-methoxy-1,4-benzoquinone + S-Adenosyl-homocysteine + H+  (cytosol)
   Genes: csc:Csac_2481 or hpyg:HPOKI673_07410

13. rxn04674 (rxn04674_c), EC 2.1.1.163
   Demethylphylloquinone + S-Adenosyl-L-methionine → Vitamin K1 + S-Adenosyl-homocysteine + H+  (cytosol)
   Genes: csc:Csac_2481 or hpyg:HPOKI673_07410

14. Nadh:Phylloquinone Oxidoreductase (rxn11994_c), EC 1.6.5.2
   Vitamin K1 + AH2 ⇌ Phytonadiol + A  (cytosol)
   Genes: nfl:COO91_09406

15. RXN-2562 (rxn23800_c), EC 2.1.1.95
   delta-Tocopherol + S-Adenosyl-L-methionine → beta-Tocopherol + S-Adenosyl-homocysteine + H+  (cytosol)
   Genes: moc:BB934_00915

16. S-adenosyl-L-methionine:gamma-tocopherol 5-O-methyltransferase (rxn27334_c), EC 2.1.1.95
   gamma-Tocopherol + S-Adenosyl-L-methionine → Vitamin E + S-Adenosyl-homocysteine + H+  (cytosol)
   Genes: moc:BB934_00915

17. Tyrosine Transaminase (rxn37937_c), EC 2.6.1.1, 2.6.1.5, 2.6.1.57
   L-Tyrosine + 2-Oxoglutarate ⇌ p-hydroxyphenylpyruvate + L-Glutamate  (cytosol)
   Genes: hpyg:HPOKI673_03410

18. 4-Hydroxybenzoyl-CoA hydrolase (rxn00965_c), EC 3.1.2.23
   4-Hydroxybenzoyl-CoA + H2O → CoA + H+ + 4-Hydroxybenzoate  (cytosol)
   Genes: ebh:BSEPE_1076

19. All-Trans-Octaprenyl-Diphosphate:4-Hydroxybenzoate 3-Octaprenyltransferase (rxn03893_c), EC 2.5.1.-, 2.5.1.39
   4-Hydroxybenzoate + Farnesylfarnesylgeraniol → PPi + H+ + 3-Octaprenyl-4-hydroxybenzoate  (cytosol)
   Genes: hpye:HPOKI154_06880